One subsystem of 1055527.3 (emmamglass/PATHGENN), a genome-scale metabolic model of Helicobacter pylori ELS37: 8 reactions and 15 genes.
The model file names no subsystems; reactions are grouped by the subsystem or pathway that their identifiers have in BiGG, VMH, KEGG or MetaCyc, so a group may be only a fragment of its pathway.
Gene identifiers with a prefix, such as fla:SY85_11130, appear to be sequence matches in KEGG and can belong to other species.

- Selenate + ATP <-> Adenylylselenate + PPi in the cytosol. ATP:selenate adenylyltransferase (EC 2.7.7.4), encoded by fla:SY85_11130 or pmob:HG718_01310 or aol:S58_11700 or ccoi:YSU_00810 or bra:BRADO1063 or ahu:A6A40_03165.
- Selenocystathionine + H2O <-> Selenohomocysteine + NH3 + Pyruvate in the cytosol. Selenocystathionine L-homocysteine-lyase (deaminating) (EC 4.4.1.8), encoded by hpe:HPELS_00560.
- 5-Methyltetrahydropteroyltri-L-glutamate + Selenohomocysteine <-> Tetrahydropteroyltri-L-glutamate + Selenomethionine in the cytosol. 5-methyltetrahydropteroyltri-L-glutamate:L-selenohomocysteine Se-methyltransferase (EC 2.1.1.13, 2.1.1.14), encoded by daa:AKL17_2636.
- Selenomethionine + ATP + 2 H+ + tRNA(Met) <-> Selenomethionyl-tRNA(Met) + PPi + AMP in the cytosol. Selenomethionine:tRNAMet ligase (AMP-forming) (EC 6.1.1.10), encoded by hpe:HPELS_01500.
- Selenocysteine + AH2 <-> Selenide + L-Alanine + A in the cytosol. CHLREDRAFT_179884 aminotransferase-like protein [SP:A8JGE3_CHLRE] (EC 4.4.1.16), encoded by hor:Hore_20010.
- Selenite + 3 NADPH + 4 H+ <-> 3 H2O + 3 NADP + Selenide in the cytosol. Hydrogen selenide:NADP+ oxidoreductase (EC 1.8.1.-, 1.8.1.9), encoded by mhad:B586_16720 or hpe:HPELS_06035 or tsh:Tsac_0928 or hpe:HPELS_02390.
- Methylselenic acid + 2 NADPH + 3 H+ <-> Methaneselenol + 2 H2O + 2 NADP in the cytosol. methaneselenol:NADP+ oxidoreductase (EC 1.8.1.9), encoded by mhad:B586_16720 or hpe:HPELS_06035 or tsh:Tsac_0928 or hpe:HPELS_02390.
- Selenophosphate + L-Seryl-tRNA(Sec) <-> L-Selenocysteinyl-tRNA(Sec) + Phosphate + 2 H+ in the cytosol. Selenocysteine synthase (EC 2.9.1.1), encoded by hpe:HPELS_07795.

Genes: fla:SY85_11130, pmob:HG718_01310, aol:S58_11700, ccoi:YSU_00810, bra:BRADO1063, ahu:A6A40_03165, hpe:HPELS_00560, hor:Hore_20010, hpe:HPELS_01500, mhad:B586_16720, hpe:HPELS_06035, tsh:Tsac_0928, hpe:HPELS_02390, daa:AKL17_2636, hpe:HPELS_07795

Subsystem: Selenocompound metabolism